Steroid metabolism in Enterobacter aerogenes FGI35
Subsystem of AGORA2 Enterobacter aerogenes FGI35, a genome-scale metabolic model of Enterobacter aerogenes FGI35, version 2.01. It holds 4 reactions and 7 genes.

1. Acetyl-CoA:cortisol O-acetyltransferase (ACCOACORAT)
   Acetyl-CoA + cortisol ⇌ Coenzyme A + Hydrocortisone acetate  (cytosol)
   Genes: cysE

2. 5alpha-cholestan-3-one:NADP+ delta7-oxidoreductase (ACDOR)
   5alpha-Cholestan-3-one + Nicotinamide adenine dinucleotide phosphate ⇌ 4-Cholesten-3-one + proton + Nicotinamide adenine dinucleotide phosphate - reduced  (cytosol)
   Genes: WP_020078696.1

3. 3alpha,7alpha,24-trihydroxy-5beta-cholestanoyl-CoA oxidoreductase (NAD) (CE5166OR)
   25(S)-trihydroxycoprostanoyl-CoA + Nicotinamide adenine dinucleotide ⇌ 3a,7a-Dihydroxy-5b-24-oxocholestanoyl-CoA + proton + Nicotinamide adenine dinucleotide - reduced  (cytosol)
   Genes: ENTAE_RS0107900 or ENTAE_RS0100445 or ENTAE_RS0114930 or WP_071596036.1

4. cholesterol ester acylhydrolase (CHEAH)
   Water + cholesterol ester ⇌ R total 2 position + cholesterol + proton  (cytosol)
   Genes: WP_020078163.1

Genes: cysE, WP_020078696.1, ENTAE_RS0107900, ENTAE_RS0100445, ENTAE_RS0114930, WP_071596036.1, WP_020078163.1